Sulfur relay system - Afipia carboxidovorans OM5 (Mississippi)
KEGG pathway oca04122
Organism: Afipia carboxidovorans OM5 (Mississippi) (Prokaryotes > Bacteria > Alphaproteobacteria > Afipia)
Projected from a reference pathway through KEGG orthologs, so not all of it need apply to this organism.
Class: Genetic Information Processing > Folding, sorting and degradation

Ubiquitin and ubiquitin-like proteins (Ubls) are signalling messengers that control many cellular functions, such as cell proliferation, apoptosis, and DNA repair. It is suggested that Ub-protein modification evolved from prokaryotic sulfurtransfer systems. Molybdenum cofactor (Moco) and thiamin are sulfur-containing cofactors whose biosynthesis includes a key sulfur transfer step that uses unique sulfur carrier proteins, MoaD and ThiS. Ubiquitin, MoaD, and ThiS are all structurally related proteins whose C-termini are activated through adenylation by homologous E1-like enzymes. s2T biosynthesis may share similar chemistry with Moco and thiamin synthesis. In Saccharomyces cerevisiae, Urm1 and Uba4 function as part of a ubl protein conjugation system, though they have sequence homology to bacterial sulfur-transfer enzymes and the ability to function in sulfur transfer.

## Interactions and regulation (reference wiring, genes placed by orthology)
OCAR_5998 [iscS] activates OCAR_7052 [TST]/OCAR_4549 [TST].
OCAR_5998 [iscS] activates OCAR_6712 [tusA]/OCAR_7468 [tusA].
moaD binds OCAR_4493 [moeB].
moaD activates moaE.
OCAR_5998 [iscS] activates OCAR_4493 [moeB].

## Genes
OCAR_5998: cysteine desulfurase [K04487; EC 2.8.1.7]
OCAR_7052: conserved hypothetical protein [K01011; EC 2.8.1.1, 2.8.1.2]
OCAR_4549: conserved hypothetical protein [K01011; EC 2.8.1.1, 2.8.1.2]
OCAR_6712: putative Sulfurtransferase TusA -like protein [K04085; EC 2.8.1.-]
OCAR_7468: SirA domain protein [K04085; EC 2.8.1.-]
trmU (OCAR_5207): tRNA (5-methylaminomethyl-2-thiouridylate)-methyltransferase [K00566; EC 2.8.1.13]
moaE (OCAR_7210): molybdopterin converting factor, subunit 2 [K03635; EC 2.8.1.12]
moaA (OCAR_6532): molybdenum cofactor biosynthesis protein A [K03639; EC 4.1.99.22]
moaD (OCAR_7211): molybdopterin converting factor, subunit 1 [K03636]
OCAR_4493: uba/thif-type NAD/fad binding fold protein [K21029; EC 2.7.7.80]
moaC (OCAR_6306): molybdenum cofactor biosynthesis protein C [K03637; EC 4.6.1.17]
OCAR_5049: molybdopterin biosynthesis mog protein [K03831; EC 2.7.7.75]
moaB (OCAR_6976): molybdenum cofactor biosynthesis protein B [K03638; EC 2.7.7.75]
thiS (OCAR_7029): thiamine biosynthesis protein ThiS [K03154]
